DNA replication - Ralstonia pickettii 12J
KEGG pathway rpi03030
Organism: Ralstonia pickettii 12J (Prokaryotes > Bacteria > Betaproteobacteria > Ralstonia)
The steps and any description are KEGG's general ones. This genome's genes are matched to them by orthology.
Class: Genetic Information Processing > Replication and repair

Genes:
Rpic_0467: Exonuclease RNase T and DNA polymerase III [K02342; EC 2.7.7.7]
Rpic_2073: DNA polymerase III, epsilon subunit [K02342; EC 2.7.7.7]
Rpic_2403: DNA polymerase III, alpha subunit [K02337; EC 2.7.7.7]
Rpic_1035: DNA polymerase III, subunits gamma and tau [K02343; EC 2.7.7.7]
Rpic_1424: DNA polymerase III, delta prime subunit [K02341; EC 2.7.7.7]
Rpic_2981: DNA polymerase III, delta subunit [K02340; EC 2.7.7.7]
Rpic_2678: DNA polymerase III chi subunit HolC [K02339; EC 2.7.7.7]
Rpic_0002: DNA polymerase III, beta subunit [K02338; EC 2.7.7.7]
Rpic_1186: replicative DNA helicase [K02314; EC 5.6.2.3]
Rpic_2325: DnaB domain protein helicase domain protein [K02314; EC 5.6.2.3]
Rpic_2421: DNA primase [K02316; EC 2.7.7.101]
Rpic_0277: single-strand binding protein [K03111]
Rpic_1550: single-strand binding protein [K03111]
Rpic_5019: single-strand binding protein [K03111]
Rpic_2041: ribonuclease H [K03469; EC 3.1.26.4]
Rpic_1292: Ribonuclease H [K03470; EC 3.1.26.4]
Rpic_2435: DNA polymerase I [K02335; EC 2.7.7.7]
Rpic_1272: DNA ligase, NAD-dependent [K01972; EC 6.5.1.2]
